Organism: Saccharomyces cerevisiae S288C
Source: YMDB

Reactions of these enzymes among the pathway's metabolites
1. PA(12:0/12:0) + Hydrogen Ion + Cytidine triphosphate => Pyrophosphate + CDP-DG(12:0/12:0); enzyme: Phosphatidate cytidylyltransferase (CDS1), Phosphatidate cytidylyltransferase, mitochondrial (TAM41)
2. CDP-DG(12:0/12:0) + Glycerol 3-phosphate => PGP(12:0/12:0) + Hydrogen Ion + Cytidine monophosphate; enzyme: CDP-diacylglycerol--glycerol-3-phosphate 3-phosphatidyltransferase (PGS1)
3. PGP(12:0/12:0) + Water => Phosphate + PG(12:0/12:0); enzyme: Phosphatidylglycerophosphatase GEP4, mitochondrial (GEP4)
4. PG(12:0/12:0) + CDP-DG(20:1(11Z)/28:1(11Z)) => Cytidine monophosphate + Hydrogen Ion + CL(12:0/12:0/20:1(11Z)/28:1(11Z)); enzyme: Cardiolipin synthase (CRD1)
5. CL(12:0/12:0/20:1(11Z)/28:1(11Z)) => 1-MLCL(0:0/16:0/16:0/16:0); enzyme: Cld1p (N1P9W4)
6. 2-MLCL(12:0/12:0/20:1(11Z)/0:0) => CL(12:0/12:0/20:1(11Z)/28:1(11Z)); enzyme: Taz1p (N1NWI7)

Proteins
Probable 1-acyl-sn-glycerol-3-phosphate acyltransferase (SLC1, YDL052C, P33333); Glycerol-3-phosphate O-acyltransferase 1 (GPT1, YBL011W, P32784); Glycerol-3-phosphate O-acyltransferase 2 (GPT2, YKR067W, P36148); Lysophospholipid acyltransferase (ALE1, YOR175C, Q08548); CDP-diacylglycerol--glycerol-3-phosphate 3-phosphatidyltransferase (PGS1, YCL004W, P25578); Phosphatidate cytidylyltransferase (CDS1, YBR029C, P38221); Cardiolipin synthase (CRD1, YDL142C, Q07560); Lipase 5 (TGL5, YOR081C, Q12043); Lipase 4 (TGL4, YKR089C, P36165); Phosphatidylglycerophosphatase GEP4, mitochondrial (GEP4, YHR100C, P38812); Taz1p (N1NWI7); Cld1p (N1P9W4); Mitochondrial distribution and morphology protein 35 (MDM35, YKL053C-A, O60200); Mitochondrial distribution and morphology protein 10 (MDM10, YAL010C, P18409); Maintenance of mitochondrial morphology protein 1 (MMM1, YLL006W, P41800); Mitochondrial distribution and morphology protein 34 (MDM34, YGL219C, P53083); Phosphatidate cytidylyltransferase, mitochondrial (TAM41, YGR046W, P53230); Protein UPS1, mitochondrial (UPS1, YLR193C, Q05776); Lysophosphatidic acid:oleoyl-CoA acyltransferase 1 (LOA1, YPR139C, Q06508); Mitochondrial distribution and morphology protein 12 (MDM12, YOL009C, Q92328)

Metabolites
Coenzyme A; Glycerol 3-phosphate; Pyrophosphate; LPA(16:0/0:0); Cytidine triphosphate; Palmityl-CoA; Dihydroxyacetone phosphate; Cytidine monophosphate; NADPH; NADP; hexadec-2-enoyl-CoA; palmitoyl-CoA; hydron; water; phosphate; PA(16:0/16:1(9Z)); CL(12:0/12:0/20:1(11Z)/28:1(11Z)); 1-MLCL(0:0/16:0/16:0/16:0); 2-MLCL(12:0/12:0/20:1(11Z)/0:0); CDP-DG(12:0/12:0); CDP-DG(20:1(11Z)/28:1(11Z)); PA(12:0/12:0); PG(12:0/12:0); Glycerone phosphate; PGP(12:0/12:0)

Pathway: Cardiolipin Biosynthesis CL(12:0/12:0/20:1(11Z)/28:1(11Z)) (PW006076)